Path2Models BMID000000140860: Amino sugar and nucleotide sugar metabolism
Organism: Myxococcus xanthus (strain DK 1622)
33 reactions and 53 genes.
The model assigns no subsystems; reactions are grouped by the KEGG pathway of their KEGG reaction, so a group may be only a fragment of its pathway. Arrows are two-way because the pipeline did not curate directions.

1. GDP-mannose 4,6-hydro-lyase (GDP-4-dehydro-6-deoxy-D-mannose-forming) (MNXR2783_i), EC 4.2.1.47
   H2O + GDP-4-dehydro-6-deoxy-alpha-D-mannose(2-) ⇌ GDP-alpha-D-mannose  (intracellular)
   Genes: gmd or MetaCyc_GIWU_5289_MONOMER

2. GTP:alpha-D-mannose-1-phosphate guanylyltransferase (MNXR3412_i), EC 2.7.7.13
   H(+) + GTP + alpha-D-mannose 1-phosphate(2-) ⇌ diphosphate(3-) + GDP-alpha-D-mannose  (intracellular)
   Genes: MXAN_RS31500 or MetaCyc_GIWU_6449_MONOMER

3. GDP:D-mannose-1-phosphate guanylyltransferase (MNXR55693_i), EC 2.7.7.22
   H(+) + GDP-alpha-D-mannose + phosphate ⇌ H(+) + GDP(2-) + alpha-D-mannose 1-phosphate(2-)  (intracellular)
   Genes: MXAN_RS31500 or MetaCyc_GIWU_6449_MONOMER

4. D-mannose 6-phosphate 1,6-phosphomutase (MNXR4351_i), EC 5.4.2.8
   alpha-D-mannose 1-phosphate(2-) ⇌ D-mannopyranose 6-phosphate(2-)  (intracellular)
   Genes: MXAN_RS27715 or MXAN_RS31490 or MetaCyc_GIWU_5674_MONOMER

5. Protein-N(pai)-phosphohistidine:sugar N(pai)-phosphotransferase (MNXR15097_i), EC 2.7.1.69
   2 H(+) + D-mannopyranose 6-phosphate(2-) + Protein histidine ⇌ D-mannopyranose + Protein N(pi)-phospho-L-histidine  (intracellular)
   Genes: MXAN_RS31650 or MXAN_RS31655 or MXAN_RS31660 or MXAN_RS31665

6. ATP:D-mannose 6-phosphotransferase (MNXR2949_i), EC 2.7.1.1, 2.7.1.7
   H(+) + D-mannopyranose 6-phosphate(2-) + ADP ⇌ D-mannopyranose + ATP  (intracellular)
   Genes: MXAN_RS31650 or MXAN_RS31655 or MXAN_RS31660 or MXAN_RS31665

7. D-mannose-6-phosphate aldose-ketose-isomerase (MNXR35641_i), EC 5.3.1.8
   beta-D-fructofuranose 6-phosphate(2-) ⇌ D-mannopyranose 6-phosphate(2-)  (intracellular)
   Genes: MetaCyc_GIWU_6449_MONOMER

8. UTP:alpha-D-glucose-1-phosphate uridylyltransferase (MNXR37123_i), EC 2.7.7.9
   H(+) + diphosphate(3-) + UDP-D-glucose(2-) ⇌ H(+) + UTP (3-) + alpha-D-glucose 1-phosphate(2-)  (intracellular)
   Genes: galU or MetaCyc_GIWU_1412_MONOMER

9. alpha-D-Glucose 1-phosphate 1,6-phosphomutase (MNXR34277_i), EC 5.4.2.10, 5.4.2.2, 5.4.2.5, 5.4.2.6, 5.4.2.8
   alpha-D-glucose 6-phosphate(2-) ⇌ alpha-D-glucose 1-phosphate(2-)  (intracellular)
   Genes: pgm or MXAN_RS31490 or MetaCyc_GIWU_5674_MONOMER or MetaCyc_GIWU_4852_MONOMER or MetaCyc_GIWU_6447_MONOMER

10. ATP:alpha-D-glucose-1-phosphate adenylyltransferase (MNXR33815_i), EC 2.7.7.27
   H(+) + ATP + alpha-D-glucose 1-phosphate(2-) ⇌ diphosphate(3-) + ADP-D-glucose  (intracellular)
   Genes: glgC or MetaCyc_GIWU_1511_MONOMER

11. UTP:N-acetyl-alpha-D-glucosamine-1-phosphate uridylyltransferase (MNXR5200_i), EC 2.7.7.23
   H(+) + diphosphate(3-) + UDP-N-acetyl-alpha-D-glucosamine(2-) ⇌ H(+) + UTP (3-) + N-acetyl-alpha-D-glucosamine 1-phosphate(2-)  (intracellular)
   Genes: glmU or MetaCyc_GIWU_1372_MONOMER

12. Acetyl-CoA:D-glucosamine-1-phosphate N-acetyltransferase (MNXR2417_i), EC 2.3.1.157
   H(+) + CoA + N-acetyl-alpha-D-glucosamine 1-phosphate(2-) ⇌ acetyl-CoA(4-) + alpha-D-glucosamine 1-phosphate(1-)  (intracellular)
   Genes: glmU or MetaCyc_GIWU_1372_MONOMER

13. D-Glucosamine 1-phosphate 1,6-phosphomutase (MNXR4183_i), EC 5.4.2.10, 5.4.2.2
   alpha-D-glucosamine 1-phosphate(1-) ⇌ 2-ammonio-2-deoxy-D-glucopyranose 6-phosphate(1-)  (intracellular)
   Genes: glmM or MetaCyc_GIWU_4316_MONOMER

14. L-glutamine:D-fructose-6-phosphate isomerase (deaminating) (MNXR37162_i), EC 2.6.1.16
   L-glutamine zwitterion + beta-D-fructofuranose 6-phosphate(2-) ⇌ 2-ammonio-2-deoxy-D-glucopyranose 6-phosphate(1-) + L-glutamate  (intracellular)
   Genes: glmS or glmS or MXAN_RS16180 or MXAN_RS30860 or MetaCyc_GIWU_496_MONOMER or MetaCyc_GIWU_1373_MONOMER

15. D-glucosamine-6-phosphate aminohydrolase (ketol isomerizing) (MNXR37125_i), EC 3.5.99.6
   H2O + 2-ammonio-2-deoxy-D-glucopyranose 6-phosphate(1-) ⇌ NH4(+) + beta-D-fructofuranose 6-phosphate(2-)  (intracellular)
   Genes: MXAN_RS30860 or MXAN_RS16180 or glmS or glmS or MetaCyc_GIWU_6320_MONOMER

16. alpha-D-Glucose 6-phosphate ketol-isomerase (MNXR35757_i), EC 5.3.1.9
   beta-D-fructofuranose 6-phosphate(2-) ⇌ alpha-D-glucose 6-phosphate(2-)  (intracellular)
   Genes: MXAN_RS33445 or MetaCyc_GIWU_6845_MONOMER

17. ATP:alpha-D-glucose 6-phosphotransferase (MNXR14890_i), EC 2.7.1.1, 2.7.1.2
   H(+) + alpha-D-glucose 6-phosphate(2-) + ADP ⇌ ATP + alpha-D-glucose  (intracellular)
   Genes: MXAN_RS04995 or MXAN_RS31480

18. Polyphosphate:D-glucose 6-phosphotransferase (MNXR14977_i), EC 2.7.1.63
   an oligophosphate + alpha-D-glucose ⇌ an oligophosphate + alpha-D-glucose 6-phosphate(2-)  (intracellular)
   Genes: MXAN_RS04995 or MXAN_RS31480

19. ATP:D-fructose 6-phosphotransferase (MNXR35952_i), EC 2.7.1.1, 2.7.1.4
   H(+) + ADP + beta-D-fructofuranose 6-phosphate(2-) ⇌ beta-D-fructofuranose + ATP  (intracellular)
   Genes: MXAN_RS14965 or MetaCyc_GIWU_3060_MONOMER

20. UDP-glucose:alpha-D-galactose-1-phosphate uridylyltransferase (MNXR56013_i), EC 2.7.7.12
   alpha-D-galactose 1-phosphate(2-) + UDP-D-glucose(2-) ⇌ alpha-D-glucose 1-phosphate(2-) + UDP-alpha-D-galactose  (intracellular)

21. UDP-glucose 4-epimerase (MNXR55998_i), EC 5.1.3.2
   UDP-D-glucose(2-) ⇌ UDP-alpha-D-galactose  (intracellular)
   Genes: MXAN_RS09445 or MXAN_RS16995 or MetaCyc_GIWU_1928_MONOMER or MetaCyc_GIWU_3476_MONOMER

22. UDP-glucuronate 4-epimerase (MNXR5459_i), EC 5.1.3.6
   UDP-alpha-D-galacturonate ⇌ UDP-alpha-D-glucuronate(3-)  (intracellular)
   Genes: MXAN_RS19385

23. UDP-glucose:NAD+ 6-oxidoreductase (MNXR24865_i), EC 1.1.1.22
   H2O + UDP-D-glucose(2-) + 2 NAD(+) ⇌ 3 H(+) + 2 NADH(2-) + UDP-alpha-D-glucuronate(3-)  (intracellular)
   Genes: MXAN_RS05035 or MetaCyc_GIWU_1036_MONOMER

24. UDP-N-acetylmuramate:NADP+ oxidoreductase (MNXR56251_i), EC 1.1.1.158
   H(+) + NADH(2-) + UDP-N-acetyl-3-O-(1-carboxylatovinyl)-alpha-D-glucosamine ⇌ UDP-N-acetyl-alpha-D-muramate + NAD(+)  (intracellular)
   Genes: murB

25. UDP-N-acetyl-D-glucosamine:NAD+ 6-oxidoreductase (MNXR56579_i), EC 1.1.1.136
   H2O + UDP-N-acetyl-alpha-D-glucosamine(2-) + 2 NAD(+) ⇌ 3 H(+) + 2 NADH(2-) + UDP-N-2-acetamido-2-deoxy-alpha-D-glucuronate  (intracellular)
   Genes: MXAN_RS13025

26. UDP-N-acetylmuramate:NADP+ oxidoreductase (MNXR55988_i), EC 1.1.1.158
   H(+) + UDP-N-acetyl-3-O-(1-carboxylatovinyl)-alpha-D-glucosamine + NADPH ⇌ NADP(+) + UDP-N-acetyl-alpha-D-muramate  (intracellular)
   Genes: murB or MetaCyc_GIWU_5560_MONOMER

27. GDP-6-deoxy-D-mannose:NADP+ 4-oxidoreductase (MNXR7166_i), EC 1.1.1.187, 1.1.1.281
   H(+) + GDP-4-dehydro-6-deoxy-alpha-D-mannose(2-) + NADPH ⇌ GDP-6-deoxy-alpha-D-mannose + NADP(+)  (intracellular)
   Genes: MetaCyc_GIWU_5290_MONOMER

28. UDP-N-acetyl-D-glucosamine 2-epimerase (MNXR55977_i), EC 3.2.1.-, 3.2.1.183, 5.1.3.14
   H2O + UDP-N-acetyl-alpha-D-glucosamine(2-) ⇌ H(+) + UDP + N-acetyl-alpha-D-mannosamine  (intracellular)
   Genes: wecB

29. UDP-N-acetyl-D-glucosamine 2-epimerase (MNXR55976_i), EC 5.1.3.14
   UDP-N-acetyl-alpha-D-glucosamine(2-) ⇌ UDP-N-acetyl-alpha-D-mannosamine  (intracellular)
   Genes: wecB or MetaCyc_GIWU_1089_MONOMER

30. Phosphoenolpyruvate:UDP-N-acetyl-D-glucosamine 1-carboxyvinyl-transferase (MNXR55980_i), EC 2.5.1.7
   UDP-N-acetyl-alpha-D-glucosamine(2-) + phosphoenolpyruvate ⇌ UDP-N-acetyl-3-O-(1-carboxylatovinyl)-alpha-D-glucosamine + phosphate  (intracellular)
   Genes: murA or MetaCyc_GIWU_4873_MONOMER

31. CDP-3,6-dideoxy-D-glucose 2-epimerase (MNXR26473_i), EC 5.1.3.10
   CDP-3,6-dideoxy-D-mannose(2-) ⇌ CDP-3,6-dideoxy-D-glucose(2-)  (intracellular)
   Genes: MXAN_RS07960

32. [1,4-(N-Acetyl-beta-D-glucosaminyl)]n glycanohydrolase (MNXR35709_i), EC 3.2.1.14
   H2O + chitin ⇌ N-acetyl-D-glucosaminide + chitin  (intracellular)
   Genes: MXAN_RS14190 or MXAN_RS21995 or MXAN_RS29150

33. D-Mannitol:NAD+ 2-oxidoreductase (MNXR35573_i), EC 3.2.1.14
   H2O + chitin ⇌ N-acetyl-D-glucosamine + chitin  (intracellular)
   Genes: MXAN_RS14190 or MXAN_RS21995 or MXAN_RS29150